HepG2 (SysBioChalmers/EnzymeConstrained_humanModels): Glycerophospholipid metabolism
Organism: an organism or community that the file does not name
82 reactions and 107 genes.

- ATP + glycerol => ADP + sn-glycerol-3-phosphate in the mitochondria. HMR_0448 (EC 2.7.1.30), encoded by GK5 or GK2 or GK or GK3P or GK6P.
- acyl-CoA-CL pool + sn-glycerol-3-phosphate => 1-acylglycerol-3P-CL pool + CoA in the mitochondria. HMR_0579 (EC 2.3.1.15), encoded by GPAM or GPAT3 or GPAT4 or GPAT2.
- 1-acylglycerol-3P-CL pool + acyl-CoA-CL pool => CoA + phosphatidate-CL pool in the mitochondria. HMR_0580 (EC 2.3.1.51), encoded by ABHD5 or AGPAT4 or MBOAT2 or AGPAT5 or AGPAT3 or AGPAT2 or MBOAT1 or LCLAT1 or AGPAT1 or AGPAT1 or AGPAT1 or AGPAT1 or AGPAT1 or AGPAT1 or AGPAT1.
- CTP + phosphatidate-CL pool => CDP-diacylglycerol-CL pool + PPi in the mitochondria. HMR_0581 (EC 2.7.7.41), encoded by CDS2 or CDS1.
- CDP-diacylglycerol-CL pool + sn-glycerol-3-phosphate => CMP + PGP-CL pool in the mitochondria. CDP-Diacylglycerol-Glycerol-3-Phosphate 3-Phosphatidyltransferase (EC 2.7.8.5), encoded by PGS1.
- H2O + PGP-CL pool => PG-CL pool + Pi in the mitochondria. HMR_0584 (EC 3.1.3.27), no gene assigned.
- CDP-diacylglycerol-CL pool + PG-CL pool => CL pool + CMP in the mitochondria. CDP-Diacylglycerol:Phosphatidylglycerol 3-Phosphatidyltransferase (EC 2.7.8.-), encoded by CRLS1.
- DHAP + H+ + NADPH => NADP+ + sn-glycerol-3-phosphate in the cytosol. HMR_0478 (EC 1.1.1.94), encoded by GPD1.
- CDP-glycerol + H2O <=> CMP + sn-glycerol-3-phosphate in the cytosol. HMR_0484, no gene assigned.
- DHAP + H+ + NADH => NAD+ + sn-glycerol-3-phosphate in the cytosol. HMR_0479 (EC 1.1.1.8), encoded by GPD1L or GPD1.
- DHAP + H+ + NADH => NAD+ + sn-glycerol-3-phosphate in the peroxisome. HMR_0481 (EC 1.1.1.8), encoded by GPD1L or GPD1.
- DHAP [cytosol] + ubiquinol [mitochondria] => sn-glycerol-3-phosphate [cytosol] + ubiquinone [mitochondria]. HMR_0483 (EC 1.1.5.3), encoded by GPD2.
- DHAP + FADH2 => FAD + sn-glycerol-3-phosphate in the cytosol. HMR_0482 (EC 1.1.5.3), encoded by GPD2.
- 1-acylglycerol-3P-LD-PC pool + acyl-CoA-LD-PC pool => CoA + phosphatidate-LD-PC pool in the cytosol. HMR_0589 (EC 2.3.1.51), encoded by ABHD5 or AGPAT4 or MBOAT2 or AGPAT5 or AGPAT3 or AGPAT2 or MBOAT1 or LCLAT1 or AGPAT1 or AGPAT1 or AGPAT1 or AGPAT1 or AGPAT1 or AGPAT1 or AGPAT1.
- H2O + phosphatidate-LD-PC pool => 1,2-diacylglycerol-LD-PC pool + Pi in the cytosol. Phosphatidate Phosphatase (EC 3.1.3.4), encoded by PLPP1 or LPIN2 or PLPPR2 or PLPPR4 or PLPPR3 or LPIN3 or LPIN1 or PLPP2 or PLPP5 or PLPP3 or PLPP4.
- 1,2-diacylglycerol-LD-PC pool + CDP-choline + H+ => CMP + PC-LD pool in the cytosol. Diacylglycerol Cholinephosphotransferase (EC 2.7.8.2), encoded by CHPT1 or CEPT1.
- PC-LD pool + serine => choline + PS-LD pool in the cytosol. HMR_0623 (EC 2.7.8.29), encoded by PTDSS1.
- ATP + choline => ADP + phosphocholine in the cytosol. HMR_0636 (EC 2.7.1.32), encoded by CHKB or CHKA.
- CTP + phosphocholine => CDP-choline + H+ + PPi in the cytosol. HMR_0638 (EC 2.7.7.15), encoded by PCYT1B or PCYT1A.
- 1,2-diacylglycerol-bile-PC pool + CDP-choline + H+ => bile-PC pool + CMP in the cytosol. HMR_0468 (EC 2.7.8.2), encoded by CHPT1 or CEPT1.
- H2O + phosphocholine => choline + Pi in the cytosol. HMR_8424 (EC 3.1.3.75), encoded by PHOSPHO1.
- acetyl-CoA + choline => acetylcholine + CoA in the cytosol. HMR_0640 (EC 2.3.1.6), encoded by CHAT.
- acetylcholine + H2O => acetate + choline in the cytosol. Acetylcholinesterase (EC 3.1.1.7, 3.1.1.8), encoded by ACHE or BCHE.
- PS-LD pool => CO2 + PE-LD pool in the cytosol. HMR_0627 (EC 4.1.1.65), encoded by PISD.
- PE-LD pool + serine => ethanolamine + PS-LD pool in the cytosol. HMR_0622 (EC 2.7.8.29), encoded by PTDSS2.
- ethanolamine => acetaldehyde + NH3 in the cytosol. HMR_0647 (EC 4.3.1.7), no gene assigned.
- ATP + ethanolamine => ADP + ethanolamine-phosphate in the cytosol. HMR_0648 (EC 2.7.1.82), encoded by CHKB or CHKA or ETNK1 or ETNK2.
- ethanolamine-phosphate + H2O => ethanolamine + Pi in the cytosol. HMR_0649 (EC 3.1.3.75), encoded by PHOSPHO1.
- CTP + ethanolamine-phosphate => CDP-ethanolamine + PPi in the cytosol. HMR_0651 (EC 2.7.7.14), encoded by PCYT2.
- 1,2-diacylglycerol-LD-PE pool + CDP-ethanolamine => CMP + PE-LD pool in the cytosol. Ethanolaminephosphotransferase (EC 2.7.8.1), encoded by CEPT1 or SELENOI.
- H2O + PE-LD pool => ethanolamine + phosphatidate-LD-PE pool in the cytosol. Phospholipase D (EC 3.1.4.4), encoded by PLD1 or PLD3 or PLD2 or PLD4.
- H2O + phosphatidate-LD-PE pool => 1,2-diacylglycerol-LD-PE pool + Pi in the cytosol. Phosphatidate Phosphatase (EC 3.1.3.4), encoded by PLPP1 or LPIN2 or PLPPR2 or PLPPR4 or PLPPR3 or LPIN3 or LPIN1 or PLPP2 or PLPP5 or PLPP3 or PLPP4.
- H2O + PE-LD pool => 1-acyl-PE pool + fatty acid-LD-PE pool in the cytosol. HMR_0643 (EC 3.1.1.4), encoded by PLA2G10 or PLA2G3 or PLA2G4C or PLA2G4A or PLA2G2D or PLA2G12A or PLA2G5 or PLA2G12B or PLA2G2F or PLA2G4D or PLB1 or PLA2G4F or JMJD7-PLA2G4B or PLA2G1B or PLA2G16 or PLA2G6 or PLA2G2C or PLA2G4E or PLA2G2A or PLA2G2E or PLA2G4B.
- 1-acyl-PE pool + acyl-CoA-LD-PE pool => CoA + PE-LD pool in the cytosol. HMR_0644 (EC 2.3.1.23), encoded by LPCAT2 or LPCAT3 or LPCAT1 or LPCAT4.
- PE-LD pool + SAM => PE-NME-LD pool + SAH in the cytosol. S-Adenosyl-L-Methionine:Phosphatidylethanolamine N-Methyltransferase (EC 2.1.1.17), encoded by PEMT.
- PE-NME-LD pool + SAM => PPE-NME2-LD pool + SAH in the cytosol. S-Adenosyl-L-Methionine:Phosphatidyl-N-Methylethanolamine N-Methyltransferase (EC 2.1.1.17), encoded by PEMT.
- H+ + PPE-NME2-LD pool + SAM => PC-LD pool + SAH in the cytosol. S-Adenosyl-L-Methionine:Phosphatidyl-N-Dimethylethanolamine N-Methyltransferase (EC 2.1.1.17), encoded by PEMT.
- H2O + PC-LD pool => choline + phosphatidate-LD-PC pool in the cytosol. Phospholipase D (EC 3.1.4.4), encoded by PLD1 or PLD3 or PLD2 or PLD4 or PLD6.
- H2O + PC-LD pool => 2-lysolecithin pool + fatty acid-LD-PC pool in the cytosol. HMR_0630 (EC 3.1.1.4), encoded by PLA2G10 or PLA2G3 or PLA2G4C or PLA2G4A or PLA2G2D or PLA2G12A or PLA2G5 or PLA2G12B or PLA2G2F or PLA2G4D or PLB1 or PLA2G4F or JMJD7-PLA2G4B or PLA2G1B or PLA2G16 or PLA2G6 or PLA2G2C or PLA2G4E or PLA2G2A or PLA2G2E or PLA2G4B.
- 2-lysolecithin pool + acyl-CoA-LD-PC pool => CoA + PC-LD pool in the cytosol. HMR_0632 (EC 2.3.1.23), encoded by LPCAT2 or LPCAT3 or LPCAT1 or LPCAT4.
- cholesterol + PC-LD pool => 2-lysolecithin pool + cholesterol-ester pool in the cytosol. Phosphatidylcholine:Sterol O-Acyltransferase (EC 2.3.1.43), encoded by LCAT.
- 2-lysolecithin pool + H2O => fatty acid-LD-PC pool + sn-glycerol-3-PC in the cytosol. HMR_0633 (EC 3.1.1.5), encoded by LYPLA2 or PNPLA6 or PLA2G15 or LGALS13 or CLC or PLA2G4A or LYPLA1 or PNPLA7 or PNPLA8 or PLB1 or ASPG or CLCF1.
- H2O + sn-glycerol-3-PC => choline + sn-glycerol-3-phosphate in the cytosol. HMR_0635 (EC 3.1.4.2), encoded by GPCPD1.
- H2O + sn-glycerol-3-PC => glycerol + phosphocholine in the cytosol. Sn-Glycero-3-Phosphocholine Cholinephosphohydrolase (EC 3.1.4.38), encoded by ENPP6.
- ATP + glycerol => ADP + sn-glycerol-3-phosphate in the cytosol. HMR_0450 (EC 2.7.1.30), encoded by GK5 or GK2 or GK or GK3P or GK6P.
- 1-acyl-PE pool + H2O => fatty acid-LD-PE pool + sn-glycerol-3-PE in the cytosol. HMR_0645 (EC 3.1.1.5), encoded by LYPLA2 or PNPLA6 or PLA2G15 or LGALS13 or CLC or PLA2G4A or LYPLA1 or PNPLA7 or PNPLA8 or PLB1 or ASPG or CLCF1.
- H2O + sn-glycerol-3-PE => ethanolamine + sn-glycerol-3-phosphate in the cytosol. HMR_0646 (EC 3.1.4.2), encoded by GPCPD1.
- 1,2-diacylglycerol-LD-PS pool + CDP-ethanolamine => CMP + PE-PS-LD pool in the cytosol. HMR_0615 (EC 2.7.8.1), encoded by CEPT1 or SELENOI.
- CO2 + PE-PS-LD pool => PS-LD pool in the cytosol. HMR_0616 (EC 4.1.1.65), encoded by PISD.
- H2O + PS-LD pool => phosphatidate-LD-PS pool + serine in the cytosol. HMR_0660 (EC 3.1.4.4), encoded by PLD1 or PLD3 or PLD2 or PLD4.
- H2O + phosphatidate-LD-PS pool => 1,2-diacylglycerol-LD-PS pool + Pi in the cytosol. HMR_0599 (EC 3.1.3.4), encoded by PLPP1 or LPIN2 or PLPPR2 or PLPPR4 or PLPPR3 or LPIN3 or LPIN1 or PLPP2 or PLPP5 or PLPP3 or PLPP4.
- ethanolamine-phosphate + SAM => N-methylethanolamine-phosphate + SAH in the cytosol. HMR_4627 (EC 2.1.1.103), encoded by CYP27A1.
- N-methylethanolamine-phosphate + SAM => phosphodimethylethanolamine + SAH in the cytosol. HMR_4838 (EC 2.1.1.103), encoded by CYP27A1.
- H+ + phosphodimethylethanolamine + SAM => phosphocholine + SAH in the cytosol. HMR_4839 (EC 2.1.1.103), encoded by CYP27A1.
- 1-acylglycerol-3P-LD-PE pool + acyl-CoA-LD-PE pool => CoA + phosphatidate-LD-PE pool in the cytosol. HMR_0590 (EC 2.3.1.51), encoded by ABHD5 or AGPAT4 or MBOAT2 or AGPAT5 or AGPAT3 or AGPAT2 or MBOAT1 or LCLAT1 or AGPAT1 or AGPAT1 or AGPAT1 or AGPAT1 or AGPAT1 or AGPAT1 or AGPAT1.
- 1-acylglycerol-3P-LD-PS pool + acyl-CoA-LD-PS pool => CoA + phosphatidate-LD-PS pool in the cytosol. HMR_0591 (EC 2.3.1.51), encoded by ABHD5 or AGPAT4 or MBOAT2 or AGPAT5 or AGPAT3 or AGPAT2 or MBOAT1 or LCLAT1 or AGPAT1 or AGPAT1 or AGPAT1 or AGPAT1 or AGPAT1 or AGPAT1 or AGPAT1.
- 1-acylglycerol-3P-LD-PI pool + acyl-CoA-LD-PI pool => CoA + phosphatidate-LD-PI pool in the cytosol. HMR_0592 (EC 2.3.1.51), encoded by ABHD5 or AGPAT4 or MBOAT2 or AGPAT5 or AGPAT3 or AGPAT2 or MBOAT1 or LCLAT1 or AGPAT1 or AGPAT1 or AGPAT1 or AGPAT1 or AGPAT1 or AGPAT1 or AGPAT1.
- H2O + phosphatidate-LD-PI pool => 1,2-diacylglycerol-LD-PI pool + Pi in the cytosol. HMR_0600 (EC 3.1.3.4), encoded by PLPP1 or LPIN2 or PLPPR2 or PLPPR4 or PLPPR3 or LPIN3 or LPIN1 or PLPP2 or PLPP5 or PLPP3 or PLPP4.
- CDP-diacylglycerol-LD-PI pool + PPi <=> CTP + phosphatidate-LD-PI pool in the cytosol. HMR_0607 (EC 2.7.7.41), encoded by CDS2 or CDS1.
- 1-acylglycerol-3P-LD-SM pool + acyl-CoA-LD-SM pool => CoA + phosphatidate-LD-SM pool in the cytosol. 1-Acylglycerol-3-Phosphate O-Acyltransferase (EC 2.3.1.51), encoded by ABHD5 or AGPAT4 or MBOAT2 or AGPAT5 or AGPAT3 or AGPAT2 or MBOAT1 or LCLAT1 or AGPAT1 or AGPAT1 or AGPAT1 or AGPAT1 or AGPAT1 or AGPAT1 or AGPAT1.
- H2O + phosphatidate-LD-SM pool => 1,2-diacylglycerol-LD-SM pool + Pi in the cytosol. Phosphatidate Phosphatase (EC 3.1.3.4), encoded by PLPP1 or LPIN2 or PLPPR2 or PLPPR4 or PLPPR3 or LPIN3 or LPIN1 or PLPP2 or PLPP5 or PLPP3 or PLPP4.
- 1-acylglycerol-3P-bile-PC pool + acyl-CoA-bile-PC pool => CoA + phosphatidate-bile-PC pool in the cytosol. HMR_0594 (EC 2.3.1.51), encoded by ABHD5 or AGPAT4 or MBOAT2 or AGPAT5 or AGPAT3 or AGPAT2 or MBOAT1 or LCLAT1 or AGPAT1 or AGPAT1 or AGPAT1 or AGPAT1 or AGPAT1 or AGPAT1 or AGPAT1.
- H2O + phosphatidate-bile-PC pool => 1,2-diacylglycerol-bile-PC pool + Pi in the cytosol. HMR_0602 (EC 3.1.3.4), encoded by PLPP1 or LPIN2 or PLPPR2 or PLPPR4 or PLPPR3 or LPIN3 or LPIN1 or PLPP2 or PLPP5 or PLPP3 or PLPP4.
- CDP-diacylglycerol-LD-PI pool + inositol => CMP + PI pool in the cytosol. HMR_0610 (EC 2.7.8.11), encoded by CDIPT.
- CDP-diacylglycerol-LD-PI pool + inositol => CMP + PI pool in the endoplasmic reticulum. HMR_0613 (EC 2.7.8.11), encoded by CDIPT.
- 1-acylglycerol-3P-LD-TG1 pool + NADP+ <=> acylglycerone-phosphate + H+ + NADPH in the cytosol. HMR_7591 (EC 1.1.1.2), encoded by AKR1A1.
- acylglycerone-phosphate + hexadecanol => alkyl-glycerone-3-phosphate + palmitate in the peroxisome. HMR_7594 (EC 2.5.1.26), encoded by AGPS.
- 1-alkyl-2-acylglycerophosphoethanolamine + H+ + NADPH + O2 => 2 H2O + NADP+ + O-1-alk-1-enyl-2-acyl-sn-glycero-3-phosphoethanolamine in the cytosol. HMR_7601 (EC 1.14.99.19), no gene assigned.
- 2-acetyl-1-alkyl-sn-glycero-3-phosphocholine + H2O => 1-organyl-2-lyso-sn-glycero-3-phosphocholine + acetate in the extracellular. HMR_7612 (EC 3.1.1.47), encoded by PLA2G7.
- ATP + glycerone => ADP + DHAP in the extracellular. ATP:Glycerone Phosphotransferase (EC 2.7.1.29), encoded by TKFC.
- acetylcholine + CoA <=> acetyl-CoA + choline in the nucleus. HMR_8362 (EC 2.3.1.6), encoded by CHAT.
- acetylcholine + H2O => acetate + choline in the extracellular. HMR_8421 (EC 3.1.1.7, 3.1.1.8), encoded by ACHE or BCHE.
- 1-alkyldihydroxyacetone-phosphate + H+ + NADPH <=> alkyl-glycerone-3-phosphate + NADP+ in the cytosol. HMR_8423, no gene assigned.
- alkyl-glycerone-3-phosphate + fatty acid-LD-TG2 pool => 2-acyl-1-alkyl-sn-glycero-3-phosphate + H2O in the cytosol. HMR_7597, no gene assigned.
- 2-acetyl-1-alkyl-sn-glycero-3-phosphocholine + H2O => 1-alkyl-2-lysoglycerol-3-phosphocholine + acetate in the extracellular. HMR_8519 (EC 3.1.1.47), encoded by PLA2G7.
- 1-radyl-2-acyl-sn-glycero-3-phosphocholine + H2O => 1-alkyl-2-lysoglycerol-3-phosphocholine + fatty acid-LD-TG2 pool in the cytosol. HMR_8522, no gene assigned.
- 1-alkyl-2-lysoglycerol-3-phosphocholine + acetyl-CoA => 2-acetyl-1-alkyl-sn-glycero-3-phosphocholine + CoA in the cytosol. HMR_8521, no gene assigned.
- 2-acetyl-1-alkyl-sn-glycero-3-phosphocholine + H2O => 1-organyl-2-lyso-sn-glycero-3-phosphocholine + acetate in the cytosol. HMR_7611 (EC 3.1.1.47), encoded by PAFAH1B1 or PAFAH1B3 or PAFAH2 or ASPG or PAFAH1B2.
- 1-organyl-2-lyso-sn-glycero-3-phosphocholine + acetyl-CoA => 2-acetyl-1-alkyl-sn-glycero-3-phosphocholine + CoA in the cytosol. HMR_7613 (EC 2.3.1.67), encoded by LPCAT2 or LPCAT1.
- 2-acetyl-1-alkyl-sn-glycero-3-phosphocholine + H2O => 1-alkyl-2-lysoglycerol-3-phosphocholine + acetate in the cytosol. HMR_8518 (EC 3.1.1.47), encoded by PAFAH1B1 or PAFAH1B3 or PAFAH2 or ASPG or PAFAH1B2.
- H2O + PC-LD pool => choline + phosphatidate-LD-PC pool in the Golgi apparatus. HMR_8523 (EC 3.1.4.4), encoded by PLD1 or PLD3 or PLD2 or PLD4.
- H2O + PC-LD pool => choline + phosphatidate-LD-PC pool in the endoplasmic reticulum. HMR_8525 (EC 3.1.4.4), encoded by PLD1 or PLD3 or PLD2 or PLD4.